Thiamine metabolism in Homo sapiens
Subsystem of blankName (saracardoso/Metabolic_Models), a genome-scale metabolic model of Homo sapiens. It holds 6 reactions and 3 genes.

reaction | equation | compartment | EC | gene rule | PMID
MAR08744 | H2O + thiamin-PP → H+ + Pi + thiamin-P | mitochondria | - | NTPCR | -
MAR04204 | ATP + thiamin → AMP + H+ + thiamin-PP | cytosol | 2.7.6.2 | TPK1 | -
MAR04206 | ATP + thiamin-PP → ADP + thiamin-PPP | cytosol | 2.7.6.2 | TPK1 | -
MAR04207 | H2O + thiamin-PPP → H+ + Pi + thiamin-PP | cytosol | 3.6.1.28 | THTPA | -
MAR04208 | H2O + thiamin-PP → H+ + Pi + thiamin-P | cytosol | 3.6.1.15 | NTPCR | -
MAR08748 | H2O + thiamin-P → Pi + thiamin | cytosol | - | - | -

Genes: TPK1, THTPA, NTPCR